# Ribosome - Deinococcus sp. D7000
KEGG pathway deid03010
Organism: Deinococcus sp. D7000 (Prokaryotes > Bacteria > Deinococcota > Deinococcus)
Projected from a reference pathway through KEGG orthologs, so not all of it need apply to this organism.
Only part of this genome's gene assignments is listed here.
Class: Genetic Information Processing > Translation

[Genes]
  HLB42_01085: 50S ribosomal protein L1 [K02863]
  HLB42_01080: 50S ribosomal protein L10 [K02864]
  rplK (HLB42_01090): large subunit ribosomal protein L11 [K02867]
  rplN (HLB42_05490): large subunit ribosomal protein L14 [K02874]
  rplO (HLB42_05535): large subunit ribosomal protein L15 [K02876]
  rplP (HLB42_05475): large subunit ribosomal protein L16 [K02878]
  rplQ (HLB42_05615): large subunit ribosomal protein L17 [K02879]
  rplR (HLB42_05520): large subunit ribosomal protein L18 [K02881]
  rplT (HLB42_00700): large subunit ribosomal protein L20 [K02887]
  rplU (HLB42_13055): large subunit ribosomal protein L21 [K02888]
  rplV (HLB42_05465): large subunit ribosomal protein L22 [K02890]
  rplX (HLB42_05495): large subunit ribosomal protein L24 [K02895]
  rpmA (HLB42_13060): large subunit ribosomal protein L27 [K02899]
  rpmB (HLB42_00375): large subunit ribosomal protein L28 [K02902]
  rplC (HLB42_05440): large subunit ribosomal protein L3 [K02906]
  rpmD (HLB42_05530): large subunit ribosomal protein L30 [K02907]
  rpmE (HLB42_03965): large subunit ribosomal protein L31 [K02909]
  rpmF (HLB42_10405): large subunit ribosomal protein L32 [K02911]
  rpmG (HLB42_01105): large subunit ribosomal protein L33 [K02913]
  rpmH (HLB42_15670): large subunit ribosomal protein L34 [K02914]
  rpmI (HLB42_00695): large subunit ribosomal protein L35 [K02916]
  rpmJ (HLB42_05590): large subunit ribosomal protein L36 [K02919]
  rplE (HLB42_05500): large subunit ribosomal protein L5 [K02931]
  rplL (HLB42_01075): large subunit ribosomal protein L7/L12 [K02935]
  rpsK (HLB42_05600): small subunit ribosomal protein S11 [K02948]
  rpsM (HLB42_05595): small subunit ribosomal protein S13 [K02952]
  rpsO (HLB42_12480): small subunit ribosomal protein S15 [K02956]
  rpsP (HLB42_02020): small subunit ribosomal protein S16 [K02959]
  rpsQ (HLB42_05485): small subunit ribosomal protein S17 [K02961]
  rpsS (HLB42_05460): small subunit ribosomal protein S19 [K02965]
  rpsB (HLB42_07405): small subunit ribosomal protein S2 [K02967]
  rpsC (HLB42_05470): small subunit ribosomal protein S3 [K02982]
  rpsD (HLB42_05605): small subunit ribosomal protein S4 [K02986]
  rpsE (HLB42_05525): small subunit ribosomal protein S5 [K02988]
  rpsG (HLB42_05415): small subunit ribosomal protein S7 [K02992]
  rpsH (HLB42_05510): small subunit ribosomal protein S8 [K02994]
  rpsI (HLB42_10495): small subunit ribosomal protein S9 [K02996]
